Galactose metabolism in Clostridiales bacterium VE202-15
Subsystem of 1232444.0 (lanl/friendlyNets), a genome-scale metabolic model of Clostridiales bacterium VE202-15. It holds 11 reactions and 8 genes.
The model file names no subsystems; reactions are grouped by the subsystem or pathway that their identifiers have in BiGG, VMH, KEGG or MetaCyc, so a group may be only a fragment of its pathway.

- D-Tagatose 6-phosphate + ATP → D-Tagatose 1,6-biphosphate + ADP + H+ in the cytosol. ATP:D-tagatose-6-phosphate 1-phosphotransferase (EC 2.7.1.11, 2.7.1.144, 2.7.1.56), encoded by MCX7951972.1 or MCX7950939.1.
- UDP-glucose ⇌ UDP-galactose in the cytosol. UDPglucose 4-epimerase (EC 5.1.3.2), encoded by MCX7950789.1.
- UDP-glucose + D-Galactose 1-phosphate ⇌ UDP-galactose + Glucose-1-phosphate in the cytosol. UDPglucose:alpha-D-galactose-1-phosphate uridylyltransferase (EC 2.7.7.12), encoded by MCX7950792.1.
- Dulcose + Protein N-pros-phosphohistidine ⇌ Galactitol 1-phosphate + Protein histidine in the cytosol. Protein-N(pai)-phosphohistidine:sugar N(pai)-phosphotransferase (EC 2.7.1.69), encoded by MCX7950403.1.
- N-Acetyl-D-galactosamine 6-phosphate + H2O ⇌ D-Galactosamine 6-phosphate + Acetate in the cytosol. N-Acetyl-D-galactosamine 6-phosphate amidohydrolase (EC 3.5.1.25), encoded by MCX7950825.1.
- Stachyose + H2O → Galactose + Melitose in the cytosol. a-galactosidase (stachyose) (EC 3.2.1.22), encoded by MCX7951282.1.
- Melibiose + H2O ⇌ D-Glucose + Galactose in the cytosol. melibiose galactohydrolase (EC 3.2.1.22), encoded by MCX7951282.1.
- ATP + Galactose → ADP + H+ + D-Galactose 1-phosphate in the cytosol. ATP:D-galactose 1-phosphotransferase (EC 2.7.1.6), encoded by MCX7950791.1.
- D-Galactose 1-phosphate + UTP → PPi + UDP-galactose in the cytosol. UTP:alpha-D-galactose-1-phosphate uridylyltransferase (EC 2.7.7.10), encoded by MCX7950792.1.
- Melitose + H2O → Sucrose + Galactose in the cytosol. Raffinose galactohydrolase (EC 3.2.1.22), encoded by MCX7951282.1.
- Manninotriose + H2O → Galactose + Melibiose in the cytosol. rxn03838 (EC 3.2.1.22), encoded by MCX7951282.1.